# Pinene, camphor and geraniol degradation - Azoarcus sp. KH32C
KEGG pathway aza00907
Organism: Azoarcus sp. KH32C (Prokaryotes > Bacteria > Betaproteobacteria > Azoarcus)
Genes are placed on KEGG's reference pathway by orthology. The organism may not use every step.
Class: Metabolism > Metabolism of terpenoids and polyketides

Reactions:
* 3-Hydroxy-3-(4-methylpent-3-en-1-yl)glutaryl-CoA => 7-Methyl-3-oxo-6-octenoyl-CoA. 3-Hydroxy-3-(4-methylpent-3-en-1-yl)glutaryl-CoA <=> 7-Methyl-3-oxo-6-octenoyl-CoA + Acetate (R08090, EC 4.1.3.4). Catalysed by hydroxymethylglutaryl-CoA lyase: hmgL (AZKH_0515).
* 7-Methyl-3-oxo-6-octenoyl-CoA => 5-Methylhex-4-enoyl-CoA. 7-Methyl-3-oxo-6-octenoyl-CoA + CoA <=> 5-Methylhex-4-enoyl-CoA + Acetyl-CoA (R08091, EC 2.3.1.16). Catalysed by acetyl-CoA acyltransferase: AZKH_2336, AZKH_2515, AZKH_4262, atoB (AZKH_p0068).
* (2E)-5-Methylhexa-2,4-dienoyl-CoA => 3-Hydroxy-5-methylhex-4-enoyl-CoA. (2E)-5-Methylhexa-2,4-dienoyl-CoA + H2O <=> 3-Hydroxy-5-methylhex-4-enoyl-CoA (R08093, EC 4.2.1.17). Catalysed by enoyl-CoA hydratase: AZKH_0739, abmC (AZKH_1857), AZKH_3414; 3-hydroxyacyl-CoA dehydrogenase / enoyl-CoA hydratase / 3-hydroxybutyryl-CoA epimerase: fadB (AZKH_4266), AZKH_p0353.
* 3-Hydroxy-5-methylhex-4-enoyl-CoA => 5-Methyl-3-oxo-4-hexenoyl-CoA. 3-Hydroxy-5-methylhex-4-enoyl-CoA + NAD+ <=> 5-Methyl-3-oxo-4-hexenoyl-CoA + NADH + H+ (R08094, EC 1.1.1.35). Catalysed by 3-hydroxyacyl-CoA dehydrogenase / enoyl-CoA hydratase / 3-hydroxybutyryl-CoA epimerase: fadB, AZKH_p0353.
* 5-Methyl-3-oxo-4-hexenoyl-CoA => 3-Methylcrotonyl-CoA. 5-Methyl-3-oxo-4-hexenoyl-CoA + CoA <=> 3-Methylcrotonyl-CoA + Acetyl-CoA (R08095, EC 2.3.1.16). Catalysed by acetyl-CoA acyltransferase: AZKH_2336, AZKH_2515, AZKH_4262, atoB.
* cis-2-Methyl-5-isopropylhexa-2,5-dienoyl-CoA => 3-Hydroxy-2,6-dimethyl-5-methylene-heptanoyl-CoA. cis-2-Methyl-5-isopropylhexa-2,5-dienoyl-CoA + H2O <=> 3-Hydroxy-2,6-dimethyl-5-methylene-heptanoyl-CoA (R06411, EC 4.2.1.17). Catalysed by enoyl-CoA hydratase: AZKH_0739, abmC, AZKH_3414; 3-hydroxyacyl-CoA dehydrogenase / enoyl-CoA hydratase / 3-hydroxybutyryl-CoA epimerase: fadB, AZKH_p0353.
* trans-2-Methyl-5-isopropylhexa-2,5-dienoyl-CoA => 3-Hydroxy-2,6-dimethyl-5-methylene-heptanoyl-CoA. trans-2-Methyl-5-isopropylhexa-2,5-dienoyl-CoA + H2O <=> 3-Hydroxy-2,6-dimethyl-5-methylene-heptanoyl-CoA (R06412, EC 4.2.1.17). Catalysed by enoyl-CoA hydratase: AZKH_0739, abmC, AZKH_3414; 3-hydroxyacyl-CoA dehydrogenase / enoyl-CoA hydratase / 3-hydroxybutyryl-CoA epimerase: fadB, AZKH_p0353.
* Links (R)-(+)-Citronellal and Citronellate. (R)-(+)-Citronellal + NAD+ + H2O <=> Citronellate + NADH + H+ (R08087, EC 1.2.1.-). Catalysed by citronellol/citronellal dehydrogenase: AZKH_p0332.
* Links (S)-(-)-Citronellal and Citronellate. (S)-(-)-Citronellal + NAD+ + H2O <=> Citronellate + NADH + H+ (R08096, EC 1.2.1.-). Catalysed by citronellol/citronellal dehydrogenase: AZKH_p0332.
* Links beta-Citronellol and (R)-(+)-Citronellal. beta-Citronellol + NAD+ <=> (R)-(+)-Citronellal + NADH + H+ (R10125, EC 1.1.1.-). Catalysed by citronellol/citronellal dehydrogenase: AZKH_p0332.
* Links (-)-Citronellol and (S)-(-)-Citronellal. (-)-Citronellol + NAD+ <=> (S)-(-)-Citronellal + NADH + H+ (R10126, EC 1.1.1.-). Catalysed by citronellol/citronellal dehydrogenase: AZKH_p0332.
